Pathway: Metabolic pathways - Nilaparvata lugens (brown planthopper) (part 6 of 9)
KEGG pathway nlu01100
Organism: Nilaparvata lugens (brown planthopper) (Eukaryotes > Animals > Insects > other Insecta)
Derived from the reference map by orthology, which does not show that the pathway is active here.

## Further reactions
  Glycine <=> L-Threonine. L-Threonine <=> Glycine + Acetaldehyde (R00751, EC 4.1.2.48). Catalysed by threonine aldolase: 111047652.
  D-Aspartate <=> Oxaloacetate. D-Aspartate + H2O + Oxygen <=> Oxaloacetate + Ammonia + Hydrogen peroxide (R00359, EC 1.4.3.1). Catalysed by D-aspartate oxidase: 111053977, Daao1 (111055693).
  Acetate <=> Acetyl adenylate. ATP + Acetate <=> Diphosphate + Acetyl adenylate (R00316, EC 6.2.1.1). Catalysed by acetyl-CoA synthetase: AcCoAS.
  Acetyl adenylate <=> Acetyl-CoA. Acetyl adenylate + CoA <=> AMP + Acetyl-CoA (R00236, EC 6.2.1.1). Catalysed by acetyl-CoA synthetase: AcCoAS.
  Acetaldehyde <=> Acetate. Acetaldehyde + NAD+ + H2O <=> Acetate + NADH + H+ (R00710, EC 1.2.1.3). Catalysed by aldehyde dehydrogenase (NAD+): 111053262, 111063401; aldehyde dehydrogenase family 7 member A1: Aldh7A1.
  Acetyl phosphate <=> Acetate. Acetyl phosphate + H2O <=> Acetate + Orthophosphate (R00317, EC 3.6.1.7). Catalysed by acylphosphatase: 111051047, 111059908.
  Pyruvate <=> Acetyl-CoA. Pyruvate + CoA + NAD+ <=> Acetyl-CoA + CO2 + NADH + H+ (R00209, EC 1.2.1.104). Catalysed by pyruvate dehydrogenase E1 component subunit alpha: 111046252, 111046667, 111050807, 120348807; pyruvate dehydrogenase E1 component subunit beta: 111044848, 111062395, 120354930; dihydrolipoyl dehydrogenase: 111059050; pyruvate dehydrogenase E2 component (dihydrolipoyllysine-residue acetyltransferase): muc (111051316), 111055142, 111062433, 120355221.
  Pyruvate <=> (S)-Lactate. (S)-Lactate + NAD+ <=> Pyruvate + NADH + H+ (R00703, EC 1.1.1.27). Catalysed by L-lactate dehydrogenase: 111049565.
  Pyruvate <=> L-Cysteine. L-Cysteine + H2O <=> Hydrogen sulfide + Pyruvate + Ammonia (R00782, EC 4.4.1.1, 4.4.1.13). Catalysed by kynurenine---oxoglutarate transaminase / cysteine-S-conjugate beta-lyase / glutamine---phenylpyruvate transaminase: 111049003, 111049033, 120355259, 120355271; cystathionine gamma-lyase: 111044441, 111054982.
  L-Cystine <=> Thiocysteine. L-Cystine + H2O <=> Pyruvate + Ammonia + Thiocysteine (R02408, EC 4.4.1.1, 4.4.1.13). Catalysed by kynurenine---oxoglutarate transaminase / cysteine-S-conjugate beta-lyase / glutamine---phenylpyruvate transaminase: 111049003, 111049033, 120355259, 120355271; cystathionine gamma-lyase: 111044441, 111054982.
  L-Cysteate <=> 3-Sulfopyruvate. L-Cysteate + 2-Oxoglutarate <=> 3-Sulfopyruvate + L-Glutamate (R02433, EC 2.6.1.1). Catalysed by aspartate aminotransferase, cytoplasmic: Got1; aspartate aminotransferase, mitochondrial: Got2.
  3-Sulfinylpyruvate <=> 3-Sulfino-L-alanine. 3-Sulfino-L-alanine + 2-Oxoglutarate <=> 3-Sulfinylpyruvate + L-Glutamate (R02619, EC 2.6.1.1). Catalysed by aspartate aminotransferase, cytoplasmic: Got1; aspartate aminotransferase, mitochondrial: Got2.
  3-Sulfino-L-alanine <=> L-Cysteine. L-Cysteine + Oxygen <=> 3-Sulfino-L-alanine (R00893, EC 1.13.11.20). Catalysed by cysteine dioxygenase: 111047156.
  L-Cysteine + [Enzyme]-cysteine <=> [Enzyme]-S-sulfanylcysteine. [Enzyme]-cysteine + L-Cysteine <=> [Enzyme]-S-sulfanylcysteine + L-Alanine (R07460, EC 2.8.1.7). Catalysed by cysteine desulfurase: Nfs1 (111052876).
  3-Sulfino-L-alanine <=> Hypotaurine. 3-Sulfino-L-alanine <=> Hypotaurine + CO2 (R02466, EC 4.1.1.15, 4.1.1.29). Catalysed by glutamate decarboxylase: Gad1; sulfinoalanine decarboxylase / aspartate 1-decarboxylase: black, 111063859.
  Taurine <=> L-Cysteate. L-Cysteate <=> Taurine + CO2 (R01682, EC 4.1.1.15, 4.1.1.29). Catalysed by glutamate decarboxylase: Gad1; sulfinoalanine decarboxylase / aspartate 1-decarboxylase: black, 111063859.
  Mercaptopyruvate <=> L-Cysteine. L-Cysteine + 2-Oxoglutarate <=> Mercaptopyruvate + Glutamate (R00896, EC 2.6.1.1). Catalysed by aspartate aminotransferase, cytoplasmic: Got1; aspartate aminotransferase, mitochondrial: Got2.
  Phosphoenolpyruvate <=> Pyruvate. Nucleoside triphosphate + Pyruvate <=> NDP + Phosphoenolpyruvate (R02320, EC 2.7.1.40). Catalysed by pyruvate kinase: 111048393, 111048644, 111049678.
  2-Oxoglutarate <=> Succinyl-CoA. 2-Oxoglutarate + CoA + NAD+ <=> Succinyl-CoA + CO2 + NADH + H+ (R08549, EC 1.2.1.105). Catalysed by 2-oxoglutarate dehydrogenase E1 component: 111046263, 111049140, 111049146; dihydrolipoyl dehydrogenase: 111059050; 2-oxoglutarate dehydrogenase E2 component (dihydrolipoamide succinyltransferase): 111049584.
  D-Glutamate <=> D-Glutamine. D-Glutamine + H2O <=> D-Glutamate + Ammonia (R01579, EC 3.5.1.2). Catalysed by glutaminase: 111054091, GLS.
  Desmosterol <=> Cholesterol. Cholesterol + NADP+ <=> Desmosterol + H+ + NADPH (R01457, EC 1.3.1.72). Catalysed by Delta24-sterol reductase: 111043354.
  7-Dehydrodesmosterol <=> 7-Dehydrocholesterol. 7-Dehydrodesmosterol + NADPH + H+ <=> 7-Dehydrocholesterol + NADP+ (R07507, EC 1.3.1.72). Catalysed by Delta24-sterol reductase: 111043354.
  Lathosterol <=> 5alpha-Cholesta-7,24-dien-3beta-ol. Lathosterol + NADP+ <=> 5alpha-Cholesta-7,24-dien-3beta-ol + NADPH + H+ (R05703, EC 1.3.1.72). Catalysed by Delta24-sterol reductase: 111043354.
  2-Methylpropanoyl-CoA <=> 2-Methylprop-2-enoyl-CoA. 2-Methylpropanoyl-CoA + Acceptor <=> 2-Methylprop-2-enoyl-CoA + Reduced acceptor (R02661, EC 1.3.8.1, 1.3.8.5, 1.3.8.7). Catalysed by butyryl-CoA dehydrogenase: 111046144, 111046729, 111049576; acyl-CoA dehydrogenase: Mcad; short-chain 2-methylacyl-CoA dehydrogenase: 111045258, 120351105, 120351214, 120351215.
  2-Methylprop-2-enoyl-CoA <=> (S)-3-Hydroxyisobutyryl-CoA. 2-Methylprop-2-enoyl-CoA + H2O <=> (S)-3-Hydroxyisobutyryl-CoA (R04224, EC 4.2.1.17). Catalysed by enoyl-CoA hydratase: 111059501, 111060500, 111060505, 120355144, 120356729; enoyl-CoA hydratase / long-chain 3-hydroxyacyl-CoA dehydrogenase: Mtpalpha.
  (S)-3-Hydroxyisobutyryl-CoA <=> (S)-3-Hydroxyisobutyrate. (S)-3-Hydroxyisobutyryl-CoA + H2O <=> CoA + (S)-3-Hydroxyisobutyrate (R05064, EC 3.1.2.4). Catalysed by 3-hydroxyisobutyryl-CoA hydrolase: 111057801, 120355773.
  (S)-3-Hydroxyisobutyrate <=> (S)-Methylmalonate semialdehyde. (S)-3-Hydroxyisobutyrate + NAD+ <=> (S)-Methylmalonate semialdehyde + NADH + H+ (R05066, EC 1.1.1.31). Catalysed by 3-hydroxyisobutyrate/3-hydroxypropionate dehydrogenase: 111053946.
  (S)-Methylmalonate semialdehyde <=> Propanoyl-CoA. (S)-Methylmalonate semialdehyde + CoA + NAD+ <=> Propanoyl-CoA + CO2 + NADH + H+ (R00935, EC 1.2.1.27). Catalysed by malonate-semialdehyde dehydrogenase (acetylating) / methylmalonate-semialdehyde dehydrogenase: 111058571.
  (S)-Methylmalonate semialdehyde <=> Methylmalonate. (S)-Methylmalonate semialdehyde + NAD+ + H2O <=> Methylmalonate + NADH + H+ (R03869, EC 1.2.1.3). Catalysed by aldehyde dehydrogenase (NAD+): 111053262, 111063401; aldehyde dehydrogenase family 7 member A1: Aldh7A1.
  (S)-Methylmalonate semialdehyde <=> L-3-Aminoisobutanoate. L-3-Aminoisobutanoate + 2-Oxoglutarate <=> (S)-Methylmalonate semialdehyde + L-Glutamate (R04188, EC 2.6.1.22). Catalysed by 4-aminobutyrate aminotransferase / (S)-3-amino-2-methylpropionate transaminase: Gabat.
  2-Methylpropanoyl-CoA <=> [Dihydrolipoyllysine-residue (2-methylpropanoyl)transferase] S-(2-methylpropanoyl)dihydrolipoyllysine. 2-Methylpropanoyl-CoA + Enzyme N6-(dihydrolipoyl)lysine <=> CoA + [Dihydrolipoyllysine-residue (2-methylpropanoyl)transferase] S-(2-methylpropanoyl)dihydrolipoyllysine (R02662, EC 2.3.1.168). Catalysed by 2-oxoisovalerate dehydrogenase E2 component (dihydrolipoyl transacylase): 111054266, 111054267.
  (9Z,12Z,15Z)-Octadecatrienoic acid <=> Phosphatidylcholine. Phosphatidylcholine + H2O <=> 1-Acyl-sn-glycero-3-phosphocholine + (9Z,12Z,15Z)-Octadecatrienoic acid (R07859, EC 3.1.1.4). Catalysed by secretory phospholipase A2: 111044815, GXIVsPLA2 (111053296), 111056482; phospholipase B1, membrane-associated: 111046362; calcium-independent phospholipase A2: iPLA2-VIA (111060992).
  Phosphatidylcholine <=> Phosphatidate. Phosphatidylcholine + H2O <=> Phosphatidate + Choline (R01310, EC 3.1.4.4). Catalysed by phospholipase D1/2: Pld (111061682), 111064608; phospholipase D3/4: 111062648, 111063699.
  Phosphatidylcholine <=> Phosphatidylserine. Phosphatidylcholine + L-Serine <=> Phosphatidylserine + Choline (R07377). Catalysed by phosphatidylserine synthase 1: l(3)77CDf (111049181).
  Phenylpyruvate <=> 2-Hydroxyphenylacetate. Phenylpyruvate + Oxygen <=> 2-Hydroxyphenylacetate + CO2 (R01372, EC 1.13.11.27). Catalysed by 4-hydroxyphenylpyruvate dioxygenase: 111064377.
  Phenylpyruvate <=> 2-Hydroxy-3-phenylpropenoate (R01378, EC 5.3.2.1). Catalysed by phenylpyruvate tautomerase: 111051177.
  3-Fumarylpyruvate <=> Fumarate + Pyruvate. 3-Fumarylpyruvate + H2O <=> Fumarate + Pyruvate (R01085, EC 3.7.1.5). Catalysed by acylpyruvate hydrolase: 111052454.
  L-Phenylalanine <=> Phenethylamine. L-Phenylalanine <=> Phenethylamine + CO2 (R00699, EC 4.1.1.28). Catalysed by aromatic-L-amino-acid/L-tryptophan decarboxylase: 111046758, 111050012, 120354521.
  L-Phenylalanine <=> L-Tyrosine. Tetrahydrobiopterin + L-Phenylalanine + Oxygen <=> Dihydrobiopterin + L-Tyrosine + H2O (R01795, EC 1.14.16.1). Catalysed by phenylalanine-4-hydroxylase: 120352084, 120356166.
  3-(4-Hydroxyphenyl)pyruvate <=> 2-Hydroxy-3-(4-hydroxyphenyl)propenoate (R03342, EC 5.3.2.1). Catalysed by phenylpyruvate tautomerase: 111051177.
  Caffeate <=> Caffeoyl-CoA. ATP + Caffeate + CoA <=> AMP + Diphosphate + Caffeoyl-CoA (R01943, EC 6.2.1.12). Catalysed by 4-coumarate--CoA ligase: 111056297, 111061783.
  Ferulate <=> Feruloyl-CoA. ATP + Ferulate + CoA <=> AMP + Diphosphate + Feruloyl-CoA (R02194, EC 6.2.1.12). Catalysed by 4-coumarate--CoA ligase: 111056297, 111061783.
  Sinapate <=> Sinapoyl-CoA. ATP + Sinapate + CoA <=> AMP + Diphosphate + Sinapoyl-CoA (R02221, EC 6.2.1.12). Catalysed by 4-coumarate--CoA ligase: 111056297, 111061783.
  5-Hydroxyferulic acid <=> 5-Hydroxyferuloyl-CoA. 5-Hydroxyferulic acid + CoA + ATP <=> 5-Hydroxyferuloyl-CoA + AMP + Diphosphate (R06583, EC 6.2.1.12). Catalysed by 4-coumarate--CoA ligase: 111056297, 111061783.
  4-Coumaryl alcohol <=> p-Hydroxyphenyl lignin (R04007, EC 1.11.1.7). Catalysed by peroxidase: 111047400; peroxiredoxin 6: 111058328, 120350708.
  Coniferyl alcohol <=> Guaiacyl lignin (R02596, EC 1.11.1.7). Catalysed by peroxidase: 111047400; peroxiredoxin 6: 111058328, 120350708.
  Sinapyl alcohol <=> Syringyl lignin (R03919, EC 1.11.1.7). Catalysed by peroxidase: 111047400; peroxiredoxin 6: 111058328, 120350708.
  2,3-Bisphospho-D-glycerate <=> 2-Phospho-D-glycerate. 2,3-Bisphospho-D-glycerate + H2O <=> 2-Phospho-D-glycerate + Orthophosphate (R09532, EC 3.1.3.80). Catalysed by multiple inositol-polyphosphate phosphatase / 2,3-bisphosphoglycerate 3-phosphatase: 111044094, 111051619, 111052563, 111063101, 111064176.
  GMP <=> GDP. GDP + H2O <=> GMP + Orthophosphate (R00328, EC 3.6.1.6). Catalysed by soluble calcium-activated nucleotidase 1: 111064320.
  Guanosine 3'-diphosphate 5'-triphosphate <=> Guanosine 3',5'-bis(diphosphate). Guanosine 3'-diphosphate 5'-triphosphate + H2O <=> Guanosine 3',5'-bis(diphosphate) + Orthophosphate (R03409, EC 3.6.1.11). Catalysed by exopolyphosphatase: pn (111046890).
  GDP <=> GTP. GTP + Pyruvate <=> GDP + Phosphoenolpyruvate (R00430, EC 2.7.1.40). Catalysed by pyruvate kinase: 111048393, 111048644, 111049678.
  GTP <=> 3',5'-Cyclic GMP. GTP <=> 3',5'-Cyclic GMP + Diphosphate (R00434, EC 4.6.1.1, 4.6.1.2). Catalysed by adenylate cyclase: 120349390; guanylate cyclase, other: 111054571, 111056274, 111059783, Gyc32E (111064230); adenylate cyclase 1: 111062756; adenylate cyclase 2: 111045768; adenylate cyclase 3: Ac3 (111048874); adenylate cyclase 6: 111044161; adenylate cyclase 8: 111044266; adenylate cyclase 9: Ac13E (111052708); guanylate cyclase soluble subunit alpha: Gycalpha99B (111049624); guanylate cyclase soluble subunit beta: Gycbeta100B (111056761); guanylate cyclase 2F: 111064132; atrial natriuretic peptide receptor 1: 111048211, 111057294, 111062794.
  3',5'-Cyclic GMP <=> GMP. 3',5'-Cyclic GMP + H2O <=> GMP (R01234, EC 3.1.4.17, 3.1.4.35). Catalysed by dual 3',5'-cyclic-AMP and -GMP phosphodiesterase 11: 111045654, 111050734; calcium/calmodulin-dependent 3',5'-cyclic nucleotide phosphodiesterase: 111050664; retinal rod rhodopsin-sensitive cGMP 3',5'-cyclic phosphodiesterase subunit delta: PrBP (111064056); high affinity cGMP-specific 3',5'-cyclic phosphodiesterase 9: 111049893; cGMP-specific 3',5'-cyclic phosphodiesterase, invertebrate: 111048284; cGMP-dependent 3',5'-cyclic phosphodiesterase: 111062493, 120354297; cAMP and cAMP-inhibited cGMP 3',5'-cyclic phosphodiesterase 10: 111047370, 111053745.
  Xanthosine 5'-phosphate <=> Xanthosine. Xanthosine 5'-phosphate + H2O <=> Xanthosine + Orthophosphate (R02719, EC 3.1.3.5). Catalysed by 5'-nucleotidase: Nt5b, 111056372; 5'-nucleotidase: 111053791, 111058258.
  Xanthosine <=> Xanthine. Xanthosine + Orthophosphate <=> Xanthine + alpha-D-Ribose 1-phosphate (R02297, EC 2.4.2.1). Catalysed by purine-nucleoside phosphorylase: 111047307.
  1,7-Dimethylxanthine <=> 1,7-Dimethyluric acid. 1,7-Dimethylxanthine + Oxygen + H2O <=> 1,7-Dimethyluric acid + Hydrogen peroxide (R07977, EC 1.17.3.2). Catalysed by xanthine dehydrogenase/oxidase: 111047233, 111048124, 111055221, ry, 111056736, 111057942, 111060901.
  dGTP <=> dGMP. dGTP + H2O <=> dGMP + Diphosphate (R01855, EC 3.6.1.-). Catalysed by XTP/dITP diphosphohydrolase: 111059233.
  Deoxyguanosine <=> dGMP. ATP + Deoxyguanosine <=> ADP + dGMP (R01967, EC 2.7.1.145). Catalysed by deoxynucleoside kinase: 111045781, 111048849.
  Deoxyguanosine <=> dGMP. dGMP + H2O <=> Deoxyguanosine + Orthophosphate (R01968, EC 3.1.3.5, 3.1.3.89). Catalysed by 5'-nucleotidase: Nt5b, 111056372; 5'-deoxynucleotidase: 111047187; 5'-nucleotidase: 111053791, 111058258.
  Deoxyguanosine <=> Guanine. Deoxyguanosine + Orthophosphate <=> Guanine + 2-Deoxy-D-ribose 1-phosphate (R01969, EC 2.4.2.1). Catalysed by purine-nucleoside phosphorylase: 111047307.
  Dihydrofolate <=> Folate. Dihydrofolate + NAD+ <=> Folate + NADH + H+ (R02235, EC 1.5.1.3). Catalysed by dihydrofolate reductase: Dhfr, 111057454.
  Folate <=> Tetrahydrofolate. Tetrahydrofolate + 2 NAD+ <=> Folate + 2 NADH + 2 H+ (R00937, EC 1.5.1.3). Catalysed by dihydrofolate reductase: Dhfr, 111057454.
  Tetrahydrofolate <=> 10-Formyltetrahydrofolate. 10-Formyltetrahydrofolate + NADP+ + H2O <=> Tetrahydrofolate + CO2 + NADPH + H+ (R00941, EC 1.5.1.6). Catalysed by formyltetrahydrofolate dehydrogenase: 111054495.
  5,10-Methylenetetrahydrofolate <=> 5-Methyltetrahydrofolate. 5-Methyltetrahydrofolate + NADP+ <=> 5,10-Methylenetetrahydrofolate + NADPH + H+ (R01224, EC 1.5.1.53). Catalysed by methylenetetrahydrofolate reductase (NADPH): 111045770.
  Tetrahydrofolate <=> Folinic acid. Folinic acid + L-Glutamate <=> Tetrahydrofolate + N-Formyl-L-glutamate (R03189, EC 2.1.2.5). Catalysed by glutamate formiminotransferase / formiminotetrahydrofolate cyclodeaminase: 111048885.
  Folinic acid <=> 5,10-Methenyltetrahydrofolate. ATP + Folinic acid + H+ <=> ADP + Orthophosphate + 5,10-Methenyltetrahydrofolate (R02301, EC 6.3.3.2). Catalysed by 5-formyltetrahydrofolate cyclo-ligase: Mthfs (111045305).
  5,10-Methenyltetrahydrofolate <=> 5-Formiminotetrahydrofolate. 5-Formiminotetrahydrofolate + H+ <=> 5,10-Methenyltetrahydrofolate + Ammonia (R02302, EC 4.3.1.4). Catalysed by glutamate formiminotransferase / formiminotetrahydrofolate cyclodeaminase: 111048885.
  Tetrahydrofolate <=> 10-Formyltetrahydrofolate. L-Methionyl-tRNA + 10-Formyltetrahydrofolate <=> Tetrahydrofolate + N-Formylmethionyl-tRNA (R03940, EC 2.1.2.9). Catalysed by methionyl-tRNA formyltransferase: 111059244.
  Tetrahydrofolate <=> 5,10-Methenyltetrahydrofolate. 5'-Phosphoribosylglycinamide + 5,10-Methenyltetrahydrofolate + H2O <=> 5'-Phosphoribosyl-N-formylglycinamide + Tetrahydrofolate (R04326, EC 2.1.2.2). Catalysed by phosphoribosylamine--glycine ligase / phosphoribosylglycinamide formyltransferase / phosphoribosylformylglycinamidine cyclo-ligase: Gart.
  Folate <=> Tetrahydrofolate. Tetrahydrofolate + 2 NADP+ <=> Folate + 2 NADPH + 2 H+ (R00940, EC 1.5.1.3). Catalysed by dihydrofolate reductase: Dhfr, 111057454.
  Dihydrofolate <=> Folate. Dihydrofolate + NADP+ <=> Folate + NADPH + H+ (R02236, EC 1.5.1.3). Catalysed by dihydrofolate reductase: Dhfr, 111057454.
  Methanethiol <=> Hydrogen sulfide. Methanethiol + Oxygen + H2O <=> Hydrogen sulfide + Formaldehyde + Hydrogen peroxide (R01851, EC 1.8.3.4). Catalysed by methanethiol oxidase: 111050352.
  AMP <=> Adenosine. ATP + Adenosine <=> ADP + AMP (R00185, EC 2.7.1.20). Catalysed by adenosine kinase: 111048717, 111050541.
  Adenosine <=> Adenine. Adenosine + Orthophosphate <=> Adenine + alpha-D-Ribose 1-phosphate (R01561, EC 2.4.2.1). Catalysed by purine-nucleoside phosphorylase: 111047307.
  AMP <=> Adenine. AMP + Diphosphate <=> Adenine + 5-Phospho-alpha-D-ribose 1-diphosphate (R00190, EC 2.4.2.7). Catalysed by adenine phosphoribosyltransferase: Aprt (111057292).
  P1,P4-Bis(5'-adenosyl)tetraphosphate <=> ATP. P1,P4-Bis(5'-adenosyl)tetraphosphate + H2O <=> ATP + AMP (R00184, EC 3.6.1.17). Catalysed by bis(5'-nucleosidyl)-tetraphosphatase: Apf (111060252).
  ATP <=> 3',5'-Cyclic AMP. ATP <=> 3',5'-Cyclic AMP + Diphosphate (R00089, EC 4.6.1.1). Catalysed by adenylate cyclase: 120349390; adenylate cyclase 1: 111062756; adenylate cyclase 2: 111045768; adenylate cyclase 3: Ac3; adenylate cyclase 6: 111044161; adenylate cyclase 8: 111044266; adenylate cyclase 9: Ac13E.
  3',5'-Cyclic AMP <=> AMP. 3',5'-Cyclic AMP + H2O <=> AMP (R00191, EC 3.1.4.17, 3.1.4.53). Catalysed by cAMP-specific phosphodiesterase 4: 111044032, 111045382, 120356112; dual 3',5'-cyclic-AMP and -GMP phosphodiesterase 11: 111045654, 111050734; calcium/calmodulin-dependent 3',5'-cyclic nucleotide phosphodiesterase: 111050664; cGMP-dependent 3',5'-cyclic phosphodiesterase: 111062493, 120354297; high affinity cAMP-specific and IBMX-insensitive 3',5'-cyclic phosphodiesterase 8: Pde8 (111046669); cAMP and cAMP-inhibited cGMP 3',5'-cyclic phosphodiesterase 10: 111047370, 111053745.
  dATP <=> dADP. dATP + Pyruvate <=> dADP + Phosphoenolpyruvate (R01138, EC 2.7.1.40). Catalysed by pyruvate kinase: 111048393, 111048644, 111049678.
  dADP <=> dAMP. ATP + dAMP <=> ADP + dADP (R01547, EC 2.7.4.3). Catalysed by adenylate kinase: Ak2, Ak1, 111056976, 111062598, 120348701, 120355954; adenylate kinase: Ak6.
  dAMP <=> Deoxyadenosine. dAMP + H2O <=> Deoxyadenosine + Orthophosphate (R02088, EC 3.1.3.5, 3.1.3.89). Catalysed by 5'-nucleotidase: Nt5b, 111056372; 5'-deoxynucleotidase: 111047187; 5'-nucleotidase: 111053791, 111058258.
  Deoxyadenosine <=> Deoxyinosine. Deoxyadenosine + H2O <=> Deoxyinosine + Ammonia (R02556, EC 3.5.4.4). Catalysed by adenosine deaminase: 111051391, 111051984.
  Deoxyadenosine <=> Adenine. Deoxyadenosine + Orthophosphate <=> Adenine + 2-Deoxy-D-ribose 1-phosphate (R02557, EC 2.4.2.1). Catalysed by purine-nucleoside phosphorylase: 111047307.
  dAMP <=> Deoxyadenosine. ATP + Deoxyadenosine <=> ADP + dAMP (R02089, EC 2.7.1.145). Catalysed by deoxynucleoside kinase: 111045781, 111048849.
  Sulfite <=> Sulfate. Sulfite + Oxygen + H2O <=> Sulfate + Hydrogen peroxide (R00533, EC 1.8.3.1). Catalysed by sulfite oxidase: shop (111047208).
  Hydrogen sulfide <=> S-Sulfanylglutathione. Hydrogen sulfide + Glutathione + Quinone <=> S-Sulfanylglutathione + Hydroquinone (R11929, EC 1.8.5.8). Catalysed by eukaryotic sulfide quinone oxidoreductase: Sqor (111062732).
  S-Sulfanylglutathione <=> Sulfite. S-Sulfanylglutathione + Oxygen + H2O <=> Glutathione + Sulfite (R08678, EC 1.13.11.18). Catalysed by sulfur dioxygenase: sprt (111047256), 111058613, 120349617.
  Cob(I)yrinate a,c diamide <=> Adenosyl cobyrinate a,c diamide. Cob(I)yrinate a,c diamide + ATP <=> Adenosyl cobyrinate a,c diamide + Triphosphate (R05220, EC 2.5.1.17). Catalysed by cob(I)alamin adenosyltransferase: 111046863.
  1-(5'-Phosphoribosyl)-5-amino-4-imidazolecarboxamide <=> 5-Amino-4-imidazolecarboxyamide. 1-(5'-Phosphoribosyl)-5-amino-4-imidazolecarboxamide + Diphosphate <=> 5-Amino-4-imidazolecarboxyamide + 5-Phospho-alpha-D-ribose 1-diphosphate (R04378, EC 2.4.2.7). Catalysed by adenine phosphoribosyltransferase: Aprt.
  Hypoxanthine <=> Deoxyinosine. Deoxyinosine + Orthophosphate <=> Hypoxanthine + 2-Deoxy-D-ribose 1-phosphate (R02748, EC 2.4.2.1). Catalysed by purine-nucleoside phosphorylase: 111047307.
  IMP <=> GMP. IMP + Ammonia + NADP+ <=> GMP + NADPH + H+ (R01134, EC 1.7.1.7). Catalysed by GMP reductase: 111055184.
  Dimethylallyl diphosphate <=> tRNA containing 6-isopentenyladenosine. Dimethylallyl diphosphate + tRNA adenine <=> Diphosphate + tRNA containing 6-isopentenyladenosine (R01122, EC 2.5.1.75). Catalysed by tRNA dimethylallyltransferase: 111054191.
  3-Methyl-2-oxobutanoic acid <=> [Dihydrolipoyllysine-residue (2-methylpropanoyl)transferase] S-(2-methylpropanoyl)dihydrolipoyllysine. 3-Methyl-2-oxobutanoic acid + Enzyme N6-(lipoyl)lysine <=> [Dihydrolipoyllysine-residue (2-methylpropanoyl)transferase] S-(2-methylpropanoyl)dihydrolipoyllysine + CO2 (R01701, EC 1.2.4.4). Catalysed by 2-oxoisovalerate dehydrogenase E1 component subunit beta: BckdhB, 120351021, 120353873, 120353875, 120355797.
  2-Oxobutanoate <=> 2-(alpha-Hydroxypropyl)thiamine diphosphate. 2-Oxobutanoate + Thiamin diphosphate <=> 2-(alpha-Hydroxypropyl)thiamine diphosphate + CO2 (R10996, EC 1.2.4.4). Catalysed by 2-oxoisovalerate dehydrogenase E1 component subunit beta: BckdhB, 120351021, 120353873, 120353875, 120355797.
  2-(alpha-Hydroxypropyl)thiamine diphosphate <=> Enzyme N6-(S-propyldihydrolipoyl)lysine. 2-(alpha-Hydroxypropyl)thiamine diphosphate + Enzyme N6-(lipoyl)lysine <=> Enzyme N6-(S-propyldihydrolipoyl)lysine + Thiamin diphosphate (R10997, EC 1.2.4.4). Catalysed by 2-oxoisovalerate dehydrogenase E1 component subunit beta: BckdhB, 120351021, 120353873, 120353875, 120355797.
  (S)-3-Methyl-2-oxopentanoic acid <=> [Dihydrolipoyllysine-residue (2-methylpropanoyl)transferase] S-(2-methylbutanoyl)dihydrolipoyllysine. (S)-3-Methyl-2-oxopentanoic acid + Enzyme N6-(lipoyl)lysine <=> [Dihydrolipoyllysine-residue (2-methylpropanoyl)transferase] S-(2-methylbutanoyl)dihydrolipoyllysine + CO2 (R04225, EC 1.2.4.4). Catalysed by 2-oxoisovalerate dehydrogenase E1 component subunit beta: BckdhB, 120351021, 120353873, 120353875, 120355797.
  (S)-2-Methylbutanoyl-CoA <=> [Dihydrolipoyllysine-residue (2-methylpropanoyl)transferase] S-(2-methylbutanoyl)dihydrolipoyllysine. (S)-2-Methylbutanoyl-CoA + Enzyme N6-(dihydrolipoyl)lysine <=> CoA + [Dihydrolipoyllysine-residue (2-methylpropanoyl)transferase] S-(2-methylbutanoyl)dihydrolipoyllysine (R03174, EC 2.3.1.168). Catalysed by 2-oxoisovalerate dehydrogenase E2 component (dihydrolipoyl transacylase): 111054266, 111054267.
  D-Fructose <=> D-Fructose 6-phosphate. ATP + D-Fructose <=> ADP + D-Fructose 6-phosphate (R00760, EC 2.7.1.1). Catalysed by hexokinase: 111043460, Hex-A.
  D-Fructose <=> D-Fructose 1-phosphate. ATP + D-Fructose <=> ADP + D-Fructose 1-phosphate (R00866, EC 2.7.1.3). Catalysed by ketohexokinase: 111045343, 111053451.
  D-Fructose 1-phosphate <=> Glycerone phosphate. D-Fructose 1-phosphate <=> Glycerone phosphate + D-Glyceraldehyde (R02568, EC 4.1.2.13). Catalysed by fructose-bisphosphate aldolase, class I: Ald1, 111049767, 111050191.
  alpha-D-Glucose <=> beta-D-Glucose (R01602, EC 5.1.3.3). Catalysed by aldose 1-epimerase: 111046888, 111054643, 111055171, 111058864.
  beta-D-Glucose <=> beta-D-Glucose 6-phosphate. ATP + beta-D-Glucose <=> ADP + beta-D-Glucose 6-phosphate (R01600, EC 2.7.1.1). Catalysed by hexokinase: 111043460, Hex-A.
  beta-D-Glucose <=> beta-D-Glucose 6-phosphate. beta-D-Glucose + ADP <=> beta-D-Glucose 6-phosphate + AMP (R09086, EC 2.7.1.147). Catalysed by ADP-dependent glucokinase: 111052119.
  alpha-D-Glucose 6-phosphate <=> alpha-D-Glucose. alpha-D-Glucose 6-phosphate + H2O <=> alpha-D-Glucose + Orthophosphate (R01788, EC 3.1.3.9). Catalysed by glucose-6-phosphatase: G6P (111045224).
  (Man)1 (Ser/Thr)1 <=> (GlcNAc)1 (Man)1 (Ser/Thr)1. UDP-N-acetyl-D-glucosamine + G13027 <=> UDP + G13026 (R07619, EC 2.4.1.-). Catalysed by beta-1,2-N-acetylglucosaminyltransferase: d4 (111063959).
  CMP <=> Cytidine. CMP + H2O <=> Cytidine + Orthophosphate (R00511, EC 3.1.3.5, 3.1.3.91). Catalysed by 5'-nucleotidase: Nt5b, 111056372; 5'-nucleotidase: 111053791, 111058258; 7-methylguanosine nucleotidase: cN-IIIB (111049267).
  Cytidine <=> Uridine. Cytidine + H2O <=> Uridine + Ammonia (R01878, EC 3.5.4.5). Catalysed by cytidine deaminase: 111055113, 120350926.
  Malonate <=> Malonyl-CoA. ATP + Malonate + CoA <=> AMP + Diphosphate + Malonyl-CoA (R12300, EC 6.2.1.76, 6.2.1.-). Catalysed by malonyl-CoA/methylmalonyl-CoA synthetase: 111043993.
  Uracil <=> Pseudouridine 5'-phosphate. Uracil + D-Ribose 5-phosphate <=> Pseudouridine 5'-phosphate + H2O (R01055, EC 4.2.1.70). Catalysed by pseudouridylate synthase / pseudouridine kinase: 111056347.
  CMP <=> Cytidine. ATP + Cytidine <=> ADP + CMP (R00513, EC 2.7.1.48). Catalysed by uridine kinase: Uck (111051032), l(2)k01209 (111058114).
  CMP <=> Cytidine. UTP + Cytidine <=> UDP + CMP (R00516). Catalysed by uridine kinase: Uck, l(2)k01209.
  CMP <=> Cytidine. GTP + Cytidine <=> GDP + CMP (R00517, EC 2.7.1.48). Catalysed by uridine kinase: Uck, l(2)k01209.
  CMP <=> Cytidine. dATP + Cytidine <=> dADP + CMP (R01548). Catalysed by uridine kinase: Uck, l(2)k01209.
  CMP <=> Cytidine. dGTP + Cytidine <=> dGDP + CMP (R02091). Catalysed by uridine kinase: Uck, l(2)k01209.
  CMP <=> Cytidine. dCTP + Cytidine <=> dCDP + CMP (R02371). Catalysed by uridine kinase: Uck, l(2)k01209.
  CMP <=> Cytidine. dUTP + Cytidine <=> dUDP + CMP (R02372). Catalysed by uridine kinase: Uck, l(2)k01209.
  CDP <=> CMP. ATP + CMP <=> ADP + CDP (R00512, EC 2.7.4.14). Catalysed by UMP-CMP kinase: Dak1.
  dUDP <=> dUMP. ATP + dUMP <=> ADP + dUDP (R02098, EC 2.7.4.9). Catalysed by dTMP kinase: 111044679, 111054462.
  L-Serine <=> L-Cysteine. L-Serine + Hydrogen sulfide <=> L-Cysteine + H2O (R00891, EC 4.2.1.22). Catalysed by cystathionine beta-synthase: 111049463.
  L-Serine <=> 5,10-Methylenetetrahydromethanopterin. L-Serine + 5,6,7,8-Tetrahydromethanopterin <=> 5,10-Methylenetetrahydromethanopterin + Glycine + H2O (R09099, EC 2.1.2.1). Catalysed by glycine hydroxymethyltransferase: 111045950, Shmt.
  UDP-N-acetyl-alpha-D-glucosamine <=> Chitin. UDP-N-acetyl-alpha-D-glucosamine + Chitin <=> UDP + Chitin (R02335, EC 2.4.1.16). Catalysed by chitin synthase: kkv (111046048).
  Chitin <=> N-Acetyl-D-glucosamine. Chitin + H2O <=> N-Acetyl-D-glucosamine + Chitin (R01206, EC 3.2.1.14). Catalysed by chitinase: 111048624, 111053933, Cht7 (111055728), 111056481, 111057197, 111064182, 120348789, 120349484.
  Chitin <=> Chitobiose. Chitin + H2O <=> Chitobiose + Chitin (R02334, EC 3.2.1.14). Catalysed by chitinase: 111048624, 111053933, Cht7, 111056481, 111057197, 111064182, 120348789, 120349484.
  Chitobiose <=> N-Acetyl-D-glucosamine. Chitobiose + H2O <=> 2 N-Acetyl-D-glucosamine (R00022, EC 3.2.1.52). Catalysed by hexosaminidase: 111043556, Hexo1, 111044643, 111057146.
  Uroporphyrinogen I <=> Coproporphyrinogen I. Uroporphyrinogen I <=> Coproporphyrinogen I + 4 CO2 (R04972, EC 4.1.1.37). Catalysed by uroporphyrinogen decarboxylase: Urod.
  Heme <=> Biliverdin. Heme + 3 [Reduced NADPH---hemoprotein reductase] + 3 Oxygen <=> Biliverdin + CO + Fe2+ + 3 [Oxidized NADPH---hemoprotein reductase] + 3 H2O (R00311, EC 1.14.14.18). Catalysed by heme oxygenase 2: 111056053, 120348808.
  Heme <=> Cytochrome c. Cytochrome c <=> Apocytochrome c + Heme (R02480, EC 4.4.1.17). Catalysed by cytochrome c heme-lyase: 111051675, 111059258.
  Heme <=> Heme O. Heme + H2O + trans,trans-Farnesyl diphosphate <=> Heme O + Diphosphate (R07411, EC 2.5.1.141). Catalysed by heme o synthase: 111051249.
  Heme O <=> Heme A. Heme O + H2O + 2 Acceptor <=> Heme A + 2 Reduced acceptor (R07412, EC 1.17.99.9). Catalysed by heme a synthase: 111060004.
  L-Proline <=> Hydroxyproline. L-Proline + 2-Oxoglutarate + Oxygen <=> Hydroxyproline + Succinate + CO2 (R01252, EC 1.14.11.2). Catalysed by prolyl 4-hydroxylase: 111047321, 111057550, PH4alphaEFB (111057880), 111057881, 111057971, 111057982, 111058016, 111061314, 120350989, 120350990, 120353696.
  Hydroxyproline <=> L-1-Pyrroline-3-hydroxy-5-carboxylate. Hydroxyproline + NAD+ <=> L-1-Pyrroline-3-hydroxy-5-carboxylate + NADH + H+ (R03291, EC 1.5.1.2). Catalysed by pyrroline-5-carboxylate reductase: 111057656, P5cr-2.
  Hydroxyproline <=> L-1-Pyrroline-3-hydroxy-5-carboxylate. Hydroxyproline + NADP+ <=> L-1-Pyrroline-3-hydroxy-5-carboxylate + NADPH + H+ (R03293, EC 1.5.1.2). Catalysed by pyrroline-5-carboxylate reductase: 111057656, P5cr-2.
  alpha-D-Ribose 1-phosphate <=> D-Ribose 5-phosphate (R01057, EC 5.4.2.2, 5.4.2.7). Catalysed by phosphoglucomutase: Pgm1; phosphoglucomutase / phosphopentomutase: Pgm2a.
  UMP <=> Uridine. UMP + H2O <=> Uridine + Orthophosphate (R00963, EC 3.1.3.5). Catalysed by 5'-nucleotidase: Nt5b, 111056372; 5'-nucleotidase: 111053791, 111058258.
  UMP <=> Uridine. UTP + Uridine <=> UDP + UMP (R00967). Catalysed by uridine kinase: Uck, l(2)k01209.
  UMP <=> Uridine. GTP + Uridine <=> GDP + UMP (R00968, EC 2.7.1.48). Catalysed by uridine kinase: Uck, l(2)k01209.
  UMP <=> Uridine. ITP + Uridine <=> IDP + UMP (R00970). Catalysed by uridine kinase: Uck, l(2)k01209.
  UMP <=> Uridine. dGTP + Uridine <=> dGDP + UMP (R01880). Catalysed by uridine kinase: Uck, l(2)k01209.
  UMP <=> Uridine. dTTP + Uridine <=> dTDP + UMP (R02097). Catalysed by uridine kinase: Uck, l(2)k01209.
  UMP <=> Uridine. dCTP + Uridine <=> dCDP + UMP (R02327). Catalysed by uridine kinase: Uck, l(2)k01209.
  UMP <=> Uridine. dUTP + Uridine <=> dUDP + UMP (R02332). Catalysed by uridine kinase: Uck, l(2)k01209.
  Riboflavin <=> FMN. FMN + H2O <=> Riboflavin + Orthophosphate (R00548, EC 3.1.3.2). Catalysed by low molecular weight phosphotyrosine protein phosphatase: 111047238; lysosomal acid phosphatase: 111051094, 111052635, 111055746, 111061075.
  Thiamin diphosphate <=> Thiamin monophosphate. Thiamin diphosphate + H2O <=> Thiamin monophosphate + Orthophosphate (R00615, EC 3.6.1.15). Catalysed by nucleoside-triphosphatase: 111043306.
  Thiamin diphosphate <=> Thiamin triphosphate. Thiamin diphosphate + ADP <=> Thiamin triphosphate + AMP (R11319, EC 2.7.4.3). Catalysed by adenylate kinase: Ak2, Ak1, 111056976, 111062598, 120348701, 120355954.
  1-Phosphatidyl-D-myo-inositol <=> Inositol 1-phosphate. 1-Phosphatidyl-D-myo-inositol + H2O <=> Inositol 1-phosphate + 1,2-Diacyl-sn-glycerol (R03332, EC 3.1.4.11). Catalysed by phosphatidylinositol phospholipase C, gamma-1: sl; phosphatidylinositol phospholipase C, beta: Plc21C, 111060497; phosphatidylinositol phospholipase C, epsilon: 111050143.
  Inositol 1-phosphate <=> myo-Inositol. Inositol 1-phosphate + H2O <=> myo-Inositol + Orthophosphate (R01185, EC 3.1.3.25). Catalysed by myo-inositol-1(or 4)-monophosphatase: 111054901, 111057635, 111062998.
